# De Novo Triacylglycerol Biosynthesis TG(14:0/20:5(5Z,8Z,11Z,14Z,17Z)/18:4(6Z,9Z,12Z,15Z)) (SMP0016864, PW017739)

Organism: Homo sapiens
Category: Metabolite Pathway / Metabolic

## Summary
A triglyceride (TG, triacylglycerol, TAG, or triacylglyceride) is an ester derived from glycerol and three fatty acids. Triglycerides are the main constituents of body fat in humans and other animals, as well as vegetable fat. They are also present in the blood to enable the bidirectional transference of adipose fat and blood glucose from the liver, and are a major component of human skin oils. (Wikipedia) De novo biosynthesis of triglycerides is also known as the phosphatidic acid pathway, and it is mainly associated with the liver and adipose tissue. All membrane-localized enzymes are coloured dark green in the image. First, dihydroxyacetone phosphate (or glycerone phosphate) from glycolysis is used by the cytosolic enzyme glycerol-3-phosphate dehydrogenase [NAD(+)] to synthesize sn-glycerol 3-phosphate. Second, the mitochondrial outer membrane enzyme glycerol-3-phosphate acyltransferase esterifies an acyl-group to the sn-1 position of sn-glycerol 3-phosphate to form 1-acyl-sn-glycerol 3-phosphate (lysophosphatidic acid or LPA). The next three steps are localized to the endoplasmic reticulum membrane. The enzyme 1-acyl-sn-glycerol-3-phosphate acyltransferase converts LPA into phosphatidic acid (1,2-diacyl-sn-glycerol 3-phosphate) by esterifying an acyl-group to the sn-2 position of the glycerol backbone. Next, magnesium-dependent phosphatidate phosphatase catalyzes the conversion of phosphatidic acid into diacylglycerol. Last, the enzyme diacylglycerol O-acyltransferase synthesizes triacylglycerol from diacylglycerol and a fatty acyl-CoA.

## Proteins
Glycerol-3-phosphate acyltransferase 1, mitochondrial (GPAM, Q9HCL2); Glycerol-3-phosphate dehydrogenase [NAD(+)], cytoplasmic (GPD1, P21695); 1-acyl-sn-glycerol-3-phosphate acyltransferase alpha (AGPAT1, Q99943); Diacylglycerol O-acyltransferase 1 (DGAT1, O75907); Phosphatidate phosphatase LPIN1 (LPIN1, Q14693)

## Metabolites
Coenzyme A; DG(14:0/20:5(5Z,8Z,11Z,14Z,17Z)/0:0); Dihydroxyacetone phosphate; Eicosapentaenoyl-CoA; Glycerol 3-phosphate; Hydrogen Ion; LPA(14:0/0:0); NAD; NADH; PA(14:0/20:5(5Z,8Z,11Z,14Z,17Z)); Phosphate; Stearidonoyl-CoA; TG(14:0/20:5(5Z,8Z,11Z,14Z,17Z)/18:4(6Z,9Z,12Z,15Z)); Tetradecanoyl-CoA; Water

## Reactions and transport
1. NADH + Dihydroxyacetone phosphate + Hydrogen Ion => NAD + Glycerol 3-phosphate; catalysed by Glycerol-3-phosphate dehydrogenase [NAD(+)], cytoplasmic (GPD1)
2. Tetradecanoyl-CoA + Glycerol 3-phosphate => Coenzyme A + LPA(14:0/0:0); catalysed by Glycerol-3-phosphate acyltransferase 1, mitochondrial (GPAM)
3. Eicosapentaenoyl-CoA + LPA(14:0/0:0) => Coenzyme A + PA(14:0/20:5(5Z,8Z,11Z,14Z,17Z)); catalysed by 1-acyl-sn-glycerol-3-phosphate acyltransferase alpha (AGPAT1)
4. Water + PA(14:0/20:5(5Z,8Z,11Z,14Z,17Z)) => DG(14:0/20:5(5Z,8Z,11Z,14Z,17Z)/0:0) + Phosphate; catalysed by Phosphatidate phosphatase LPIN1 (LPIN1)
5. DG(14:0/20:5(5Z,8Z,11Z,14Z,17Z)/0:0) + Stearidonoyl-CoA => Coenzyme A + TG(14:0/20:5(5Z,8Z,11Z,14Z,17Z)/18:4(6Z,9Z,12Z,15Z)); catalysed by Diacylglycerol O-acyltransferase 1 (DGAT1)

## Linked pathways
Glycolysis via Dihydroxyacetone phosphate

## References
PMID 18238778, PMID 21873652, PMID 16214399, PMID 8944226, PMID 24549054, PMID 7772607, PMID 14702039, PMID 17974005